Model Exported from COBRA Toolbox (emilpaulitz/PCM): MetaCyc:photorespiration I
Organism: Arabidopsis thaliana
4 reactions and 9 genes.

1. RuBisCO, EC 4.1.1.39
   O2, oxygen + Ribulose 1,5-bisphosphate + 3 rubisco carboxylation/oxygenation constraint → 2 H+, proton + 3-Phosphoglycerate + 2-Phosphoglycolate  (chloroplast)
   Genes: ((Lj0g3v0054319.1 or Ljchlorog3v0000040.1 or Ljmitog3v0000680.1 or lcl_NC_002694.1_prot_NP_084780.1_3) and RBCS1A [At1g67090]) or ((Lj0g3v0054319.1 or Ljchlorog3v0000040.1 or Ljmitog3v0000680.1 or lcl_NC_002694.1_prot_NP_084780.1_3) and RBCS3B [At5g38410]) or ((Lj0g3v0054319.1 or Ljchlorog3v0000040.1 or Ljmitog3v0000680.1 or lcl_NC_002694.1_prot_NP_084780.1_3) and RBCS2B [At5g38420]) or ((Lj0g3v0054319.1 or Ljchlorog3v0000040.1 or Ljmitog3v0000680.1 or lcl_NC_002694.1_prot_NP_084780.1_3) and RBCS1B [At5g38430])
   Rhea 36631, 36632; KEGG R03140; MetaNetX MNXR191183

2. 2-phosphoglycolate phosphohydrolase, EC 3.1.3.18
   H2O, water + 2-Phosphoglycolate → Orthophosphate + Glycolate  (chloroplast)
   Genes: Lj1g3v2842370.1
   Rhea 14369, 14370; KEGG R01334; MetaNetX MNXR102543

3. D-glycerate:NAD+ 2-oxidoreductase, EC 1.1.1.26, 1.1.1.29, 1.1.1.81
   Nicotinamide adenine dinucleotide - reduced + Hydroxypyruvate → Nicotinamide adenine dinucleotide + Glycerate  (chloroplast)
   Rhea 17905, 17906; KEGG R01388; MetaNetX MNXR100325
   Note: Imported from aragem model, gpr from Uniprot

4. GCEA kinase, EC 2.7.1.31
   Adenosine 5-triphosphate + Glycerate → Adenosine 5-diphosphate + H+, proton + 3-Phosphoglycerate  (chloroplast)
   Rhea 23516, 23517; KEGG R01514; MetaNetX MNXR100328